One subsystem of allOutput (diCenzo-GC/S_meliloti_pSymA_swapping), a genome-scale metabolic model of an organism or community that the file does not name: 38 reactions and 39 genes.
The model file names no subsystems; reactions are grouped by the subsystem or pathway that their identifiers have in BiGG, VMH, KEGG or MetaCyc, so a group may be only a fragment of its pathway.

reaction | equation | compartment | EC | gene rule | PMID
(3R)-3-Hydroxybutanoyl-[acyl-carrier-protein] hydro-lyase | (R)-3-Hydroxybutanoyl-[acyl-carrier protein] ⇌ H2O + But-2-enoyl-[acyl-carrier protein] | cytosol | 4.2.1.58 | Annotated_BL225C.CDS.8276 or Annotated_BL225C.CDS.10489 | -
Butyryl-[acyl-carrier protein]:malonyl-CoA | NADH + H+ + But-2-enoyl-[acyl-carrier protein] → NAD + Butyryl-ACP | cytosol | 1.3.1.9, 2.3.1.86 | (Annotated_BL225C.CDS.7655 or Annotated_BL225C.CDS.10487) or (Annotated_BL225C.CDS.11282) | -
butyryl-[acyl-carrier protein]:malonyl-[acyl-carrier-protein] | H+ + Malonyl-acyl-carrierprotein- + Butyryl-ACP → CO2 + ACP + 3-Oxohexanoyl-[acp] | cytosol | 2.3.1.179, 2.3.1.180, 2.3.1.41 | (Annotated_BL225C.CDS.7989 and (Annotated_BL225C.CDS.7910 or Annotated_BL225C.CDS.8884 or Annotated_BL225C.CDS.8885)) or Annotated_BL225C.CDS.10488 | -
(3R)-3-Hydroxyhexanoyl-[acyl-carrier-protein]:NADP+ oxidoreductase | NADP + D-3-Hydroxyhexanoyl-[acp] ⇌ NADPH + H+ + 3-Oxohexanoyl-[acp] | cytosol | 1.1.1.100, 2.3.1.85, 2.3.1.86 | (Annotated_BL225C.CDS.9974 or Annotated_BL225C.CDS.7476 or Annotated_BL225C.CDS.8579 or Annotated_BL225C.CDS.12239 or Annotated_BL225C.CDS.11895 or Annotated_BL225C.CDS.11781 or Annotated_BL225C.CDS.9510 or Annotated_BL225C.CDS.10534 or Annotated_BL225C.CDS.10604 or Annotated_BL225C.CDS.8758 or Annotated_BL225C.CDS.9282 or Annotated_BL225C.CDS.7908 or Annotated_BL225C.CDS.10198 or Annotated_BL225C.CDS.9513 or Annotated_BL225C.CDS.13631 or Annotated_BL225C.CDS.11763 or Annotated_BL225C.CDS.13170 or Annotated_BL225C.CDS.9484 or Annotated_BL225C.CDS.11895 or Annotated_BL225C.CDS.8583 or Annotated_BL225C.CDS.7583) or (Annotated_BL225C.CDS.10952 or Annotated_BL225C.CDS.11645 or Annotated_BL225C.CDS.3958) | -
dodecanoyl-[acyl-carrier-protein]:malonyl-[acyl-carrier-protein] | H+ + Malonyl-acyl-carrierprotein- + Dodecanoyl-ACP ⇌ CO2 + ACP + 3-oxotetradecanoyl-acp | cytosol | 2.3.1.179, 2.3.1.180, 2.3.1.41 | (Annotated_BL225C.CDS.7989 and (Annotated_BL225C.CDS.7910 or Annotated_BL225C.CDS.8884 or Annotated_BL225C.CDS.8885)) or Annotated_BL225C.CDS.10488 | -
(3R)-3-Hydroxytetradecanoyl-[acyl-carrier-protein]:NADP+ | NADP + HMA ⇌ NADPH + H+ + 3-oxotetradecanoyl-acp | cytosol | 1.1.1.100, 2.3.1.85, 2.3.1.86 | (Annotated_BL225C.CDS.9974 or Annotated_BL225C.CDS.7476 or Annotated_BL225C.CDS.8579 or Annotated_BL225C.CDS.12239 or Annotated_BL225C.CDS.11895 or Annotated_BL225C.CDS.11781 or Annotated_BL225C.CDS.9510 or Annotated_BL225C.CDS.10534 or Annotated_BL225C.CDS.10604 or Annotated_BL225C.CDS.8758 or Annotated_BL225C.CDS.9282 or Annotated_BL225C.CDS.7908 or Annotated_BL225C.CDS.10198 or Annotated_BL225C.CDS.9513 or Annotated_BL225C.CDS.13631 or Annotated_BL225C.CDS.11763 or Annotated_BL225C.CDS.13170 or Annotated_BL225C.CDS.9484 or Annotated_BL225C.CDS.11895 or Annotated_BL225C.CDS.8583 or Annotated_BL225C.CDS.7583) or (Annotated_BL225C.CDS.10952 or Annotated_BL225C.CDS.11645 or Annotated_BL225C.CDS.3958) | -
Acyl-[acyl-carrier-protein]:malonyl-[acyl-carrier-protein] | H+ + Malonyl-acyl-carrierprotein- + Acetyl-ACP ⇌ CO2 + ACP + Acetoacetyl-ACP | cytosol | 2.3.1.179, 2.3.1.180, 2.3.1.41 | (Annotated_BL225C.CDS.7989 and (Annotated_BL225C.CDS.7910 or Annotated_BL225C.CDS.8884 or Annotated_BL225C.CDS.8885)) or Annotated_BL225C.CDS.10488 | -
(3R)-3-Hydroxybutanoyl-[acyl-carrier protein]:NADP+ oxidoreductase | NADP + (R)-3-Hydroxybutanoyl-[acyl-carrier protein] ⇌ NADPH + H+ + Acetoacetyl-ACP | cytosol | 1.1.1.100, 2.3.1.85, 2.3.1.86 | (Annotated_BL225C.CDS.9974 or Annotated_BL225C.CDS.7476 or Annotated_BL225C.CDS.8579 or Annotated_BL225C.CDS.12239 or Annotated_BL225C.CDS.11895 or Annotated_BL225C.CDS.11781 or Annotated_BL225C.CDS.9510 or Annotated_BL225C.CDS.10534 or Annotated_BL225C.CDS.10604 or Annotated_BL225C.CDS.8758 or Annotated_BL225C.CDS.9282 or Annotated_BL225C.CDS.7908 or Annotated_BL225C.CDS.10198 or Annotated_BL225C.CDS.9513 or Annotated_BL225C.CDS.13631 or Annotated_BL225C.CDS.11763 or Annotated_BL225C.CDS.13170 or Annotated_BL225C.CDS.9484 or Annotated_BL225C.CDS.11895 or Annotated_BL225C.CDS.8583 or Annotated_BL225C.CDS.7583) or (Annotated_BL225C.CDS.10952 or Annotated_BL225C.CDS.11645 or Annotated_BL225C.CDS.3958) | -
acetyl-CoA:[acyl-carrier-protein] S-acetyltransferase | Acetyl-CoA + ACP ⇌ CoA + Acetyl-ACP | cytosol | 2.3.1.179, 2.3.1.180, 2.3.1.38 | (Annotated_BL225C.CDS.7989 and (Annotated_BL225C.CDS.7910 or Annotated_BL225C.CDS.8884 or Annotated_BL225C.CDS.8885)) or Annotated_BL225C.CDS.10488 | -
malonyl-ACP:[acyl-carrier-protein] transferase | Malonyl-CoA + ACP ⇌ CoA + Malonyl-acyl-carrierprotein- | cytosol | 2.3.1.39, 2.3.1.85, 2.3.1.86 | Annotated_BL225C.CDS.7907 | -
Octanoyl-[acyl-carrier protein]:malonyl-[acyl-carrier-protein] | H+ + Malonyl-acyl-carrierprotein- + Octanoyl-ACP → CO2 + ACP + 3-oxodecanoyl-acp | cytosol | 2.3.1.179, 2.3.1.180, 2.3.1.41 | (Annotated_BL225C.CDS.7989 and (Annotated_BL225C.CDS.7910 or Annotated_BL225C.CDS.8884 or Annotated_BL225C.CDS.8885)) or Annotated_BL225C.CDS.10488 | -
(3R)-3-Hydroxydecanoyl-[acyl-carrier-protein]:NADP+ oxidoreductase | NADP + (R)-3-Hydroxydecanoyl-[acyl-carrier protein] ⇌ NADPH + H+ + 3-oxodecanoyl-acp | cytosol | 1.1.1.100, 2.3.1.85, 2.3.1.86 | (Annotated_BL225C.CDS.9974 or Annotated_BL225C.CDS.7476 or Annotated_BL225C.CDS.8579 or Annotated_BL225C.CDS.12239 or Annotated_BL225C.CDS.11895 or Annotated_BL225C.CDS.11781 or Annotated_BL225C.CDS.9510 or Annotated_BL225C.CDS.10534 or Annotated_BL225C.CDS.10604 or Annotated_BL225C.CDS.8758 or Annotated_BL225C.CDS.9282 or Annotated_BL225C.CDS.7908 or Annotated_BL225C.CDS.10198 or Annotated_BL225C.CDS.9513 or Annotated_BL225C.CDS.13631 or Annotated_BL225C.CDS.11763 or Annotated_BL225C.CDS.13170 or Annotated_BL225C.CDS.9484 or Annotated_BL225C.CDS.11895 or Annotated_BL225C.CDS.8583 or Annotated_BL225C.CDS.7583) or (Annotated_BL225C.CDS.10952 or Annotated_BL225C.CDS.11645 or Annotated_BL225C.CDS.3958) | -
Tetradecanoyl-[acyl-carrier protein]:malonyl-[acyl-carrier-protein] | H+ + Myristoyl-ACP + Malonyl-acyl-carrierprotein- → CO2 + ACP + 3-oxohexadecanoyl-acp | cytosol | 2.3.1.179, 2.3.1.180, 2.3.1.41 | (Annotated_BL225C.CDS.7989 and (Annotated_BL225C.CDS.7910 or Annotated_BL225C.CDS.8884 or Annotated_BL225C.CDS.8885)) or Annotated_BL225C.CDS.10488 | -
(3R)-3-Hydroxypalmitoyl-[acyl-carrier-protein]:NADP+ oxidoreductase | NADP + R-3-hydroxypalmitoyl-acyl-carrierprotein- ⇌ NADPH + H+ + 3-oxohexadecanoyl-acp | cytosol | 1.1.1.100, 2.3.1.85, 2.3.1.86 | (Annotated_BL225C.CDS.9974 or Annotated_BL225C.CDS.7476 or Annotated_BL225C.CDS.8579 or Annotated_BL225C.CDS.12239 or Annotated_BL225C.CDS.11895 or Annotated_BL225C.CDS.11781 or Annotated_BL225C.CDS.9510 or Annotated_BL225C.CDS.10534 or Annotated_BL225C.CDS.10604 or Annotated_BL225C.CDS.8758 or Annotated_BL225C.CDS.9282 or Annotated_BL225C.CDS.7908 or Annotated_BL225C.CDS.10198 or Annotated_BL225C.CDS.9513 or Annotated_BL225C.CDS.13631 or Annotated_BL225C.CDS.11763 or Annotated_BL225C.CDS.13170 or Annotated_BL225C.CDS.9484 or Annotated_BL225C.CDS.11895 or Annotated_BL225C.CDS.8583 or Annotated_BL225C.CDS.7583) or (Annotated_BL225C.CDS.10952 or Annotated_BL225C.CDS.11645 or Annotated_BL225C.CDS.3958) | -
Decanoyl-[acyl-carrier protein]:malonyl-[acyl-carrier-protein] | H+ + Malonyl-acyl-carrierprotein- + Decanoyl-ACP → CO2 + ACP + 3-oxododecanoyl-acp | cytosol | 2.3.1.179, 2.3.1.180, 2.3.1.41 | (Annotated_BL225C.CDS.7989 and (Annotated_BL225C.CDS.7910 or Annotated_BL225C.CDS.8884 or Annotated_BL225C.CDS.8885)) or Annotated_BL225C.CDS.10488 | -
(3R)-3-Hydroxydodecanoyl-[acyl-carrier-protein]:NADP+ oxidoreductase | NADP + D-3-Hydroxydodecanoyl-[acp] ⇌ NADPH + H+ + 3-oxododecanoyl-acp | cytosol | 1.1.1.100, 2.3.1.85, 2.3.1.86 | (Annotated_BL225C.CDS.9974 or Annotated_BL225C.CDS.7476 or Annotated_BL225C.CDS.8579 or Annotated_BL225C.CDS.12239 or Annotated_BL225C.CDS.11895 or Annotated_BL225C.CDS.11781 or Annotated_BL225C.CDS.9510 or Annotated_BL225C.CDS.10534 or Annotated_BL225C.CDS.10604 or Annotated_BL225C.CDS.8758 or Annotated_BL225C.CDS.9282 or Annotated_BL225C.CDS.7908 or Annotated_BL225C.CDS.10198 or Annotated_BL225C.CDS.9513 or Annotated_BL225C.CDS.13631 or Annotated_BL225C.CDS.11763 or Annotated_BL225C.CDS.13170 or Annotated_BL225C.CDS.9484 or Annotated_BL225C.CDS.11895 or Annotated_BL225C.CDS.8583 or Annotated_BL225C.CDS.7583) or (Annotated_BL225C.CDS.10952 or Annotated_BL225C.CDS.11645 or Annotated_BL225C.CDS.3958) | -
hexanoyl-[acyl-carrier protein]:malonyl-[acyl-carrier-protein] | H+ + Malonyl-acyl-carrierprotein- + Hexanoyl-ACP → CO2 + ACP + 3-oxooctanoyl-acp | cytosol | 2.3.1.179, 2.3.1.180, 2.3.1.41 | (Annotated_BL225C.CDS.7989 and (Annotated_BL225C.CDS.7910 or Annotated_BL225C.CDS.8884 or Annotated_BL225C.CDS.8885)) or Annotated_BL225C.CDS.10488 | -
(3R)-3-Hydroxyoctanoyl-[acyl-carrier-protein]:NADP+ oxidoreductase | NADP + (R)-3-Hydroxyoctanoyl-[acyl-carrier protein] ⇌ NADPH + H+ + 3-oxooctanoyl-acp | cytosol | 1.1.1.100, 2.3.1.85, 2.3.1.86 | (Annotated_BL225C.CDS.9974 or Annotated_BL225C.CDS.7476 or Annotated_BL225C.CDS.8579 or Annotated_BL225C.CDS.12239 or Annotated_BL225C.CDS.11895 or Annotated_BL225C.CDS.11781 or Annotated_BL225C.CDS.9510 or Annotated_BL225C.CDS.10534 or Annotated_BL225C.CDS.10604 or Annotated_BL225C.CDS.8758 or Annotated_BL225C.CDS.9282 or Annotated_BL225C.CDS.7908 or Annotated_BL225C.CDS.10198 or Annotated_BL225C.CDS.9513 or Annotated_BL225C.CDS.13631 or Annotated_BL225C.CDS.11763 or Annotated_BL225C.CDS.13170 or Annotated_BL225C.CDS.9484 or Annotated_BL225C.CDS.11895 or Annotated_BL225C.CDS.8583 or Annotated_BL225C.CDS.7583) or (Annotated_BL225C.CDS.10952 or Annotated_BL225C.CDS.11645 or Annotated_BL225C.CDS.3958) | -
Butyryl-[acyl-carrier protein]:malonyl-CoA | NADPH + H+ + But-2-enoyl-[acyl-carrier protein] → NADP + Butyryl-ACP | cytosol | 1.3.1.10 | Annotated_BL225C.CDS.12904 | -
(3R)-3-Hydroxybutanoyl-[acyl-carrier-protein] hydro-lyase | D-3-Hydroxyhexanoyl-[acp] ⇌ H2O + (2E)-Hexenoyl-[acp] | cytosol | 2.3.1.85, 2.3.1.86, 4.2.1.58 | Annotated_BL225C.CDS.8276 or Annotated_BL225C.CDS.10489 | -
Hexanoyl-[acyl-carrier protein]:malonyl-CoA | NADH + H+ + (2E)-Hexenoyl-[acp] → NAD + Hexanoyl-ACP | cytosol | 1.3.1.9, 2.3.1.86 | (Annotated_BL225C.CDS.7655 or Annotated_BL225C.CDS.10487) or (Annotated_BL225C.CDS.11282) | -
Hexanoyl-[acyl-carrier protein]:oxoacyl- and enoyl-reducing and | NADPH + H+ + (2E)-Hexenoyl-[acp] → NADP + Hexanoyl-ACP | cytosol | 1.3.1.10, 1.3.1.39, 2.3.1.85 | Annotated_BL225C.CDS.12904 | -
(3R)-3-Hydroxybutanoyl-[acyl-carrier-protein] hydro-lyase | D-3-Hydroxydodecanoyl-[acp] ⇌ H2O + (2E)-Dodecenoyl-[acp] | cytosol | 2.3.1.85, 2.3.1.86, 4.2.1.58 | Annotated_BL225C.CDS.8276 or Annotated_BL225C.CDS.10489 | -
Dodecanoyl-[acyl-carrier protein]:malonyl-CoA | NADH + H+ + (2E)-Dodecenoyl-[acp] → NAD + Dodecanoyl-ACP | cytosol | 1.3.1.9, 2.3.1.86 | (Annotated_BL225C.CDS.7655 or Annotated_BL225C.CDS.10487) or (Annotated_BL225C.CDS.11282) | -
Dodecanoyl-[acyl-carrier protein]: malonyl-CoA | NADPH + H+ + (2E)-Dodecenoyl-[acp] → NADP + Dodecanoyl-ACP | cytosol | 1.3.1.10, 1.3.1.39, 2.3.1.85 | Annotated_BL225C.CDS.12904 | -
(3R)-3-Hydroxypalmitoyl-[acyl-carrier-protein] hydro-lyase | R-3-hydroxypalmitoyl-acyl-carrierprotein- ⇌ H2O + (2E)-Hexadecenoyl-[acp] | cytosol | 2.3.1.85, 2.3.1.86, 4.2.1.61 | Annotated_BL225C.CDS.10489 or Annotated_BL225C.CDS.8276 | -
Hexadecanoyl-[acyl-carrier protein]:malonyl-CoA | NADH + H+ + (2E)-Hexadecenoyl-[acp] → NAD + hexadecanoyl-acp | cytosol | 1.3.1.9, 2.3.1.86 | (Annotated_BL225C.CDS.7655 or Annotated_BL225C.CDS.10487) or (Annotated_BL225C.CDS.11282) | -
Hexadecanoyl-[acyl-carrier protein:malonyl-CoA | NADPH + H+ + (2E)-Hexadecenoyl-[acp] → NADP + hexadecanoyl-acp | cytosol | 1.3.1.10, 2.3.1.85 | Annotated_BL225C.CDS.12904 | -
(3R)-3-Hydroxybutanoyl-[acyl-carrier-protein] hydro-lyase | (R)-3-Hydroxydecanoyl-[acyl-carrier protein] ⇌ H2O + (2E)-Decenoyl-[acp] | cytosol | 2.3.1.85, 2.3.1.86, 4.2.1.58 | Annotated_BL225C.CDS.10489 or Annotated_BL225C.CDS.8276 | -
Decanoyl-[acyl-carrier protein]:malonyl-CoA | NADH + H+ + (2E)-Decenoyl-[acp] → NAD + Decanoyl-ACP | cytosol | 1.3.1.9, 2.3.1.86 | (Annotated_BL225C.CDS.7655 or Annotated_BL225C.CDS.10487) or (Annotated_BL225C.CDS.11282) | -
Decanoyl-[acyl-carrier protein]:malonyl-CoA | NADPH + H+ + (2E)-Decenoyl-[acp] → NADP + Decanoyl-ACP | cytosol | 1.3.1.10, 2.3.1.85 | Annotated_BL225C.CDS.12904 | -
(3R)-3-Hydroxybutanoyl-[acyl-carrier-protein] hydro-lyase | (R)-3-Hydroxyoctanoyl-[acyl-carrier protein] ⇌ H2O + (2E)-Octenoyl-[acp] | cytosol | 2.3.1.85, 2.3.1.86, 4.2.1.58 | Annotated_BL225C.CDS.10489 or Annotated_BL225C.CDS.8276 | -
Octanoyl-[acyl-carrier protein]:malonyl-CoA | NADH + H+ + (2E)-Octenoyl-[acp] → NAD + Octanoyl-ACP | cytosol | 1.3.1.9, 2.3.1.86 | (Annotated_BL225C.CDS.7655 or Annotated_BL225C.CDS.10487) or (Annotated_BL225C.CDS.11282) | -
Octanoyl-[acyl-carrier protein]:malonyl-CoA | NADPH + H+ + (2E)-Octenoyl-[acp] → NADP + Octanoyl-ACP | cytosol | 1.3.1.10, 1.3.1.39, 2.3.1.85 | Annotated_BL225C.CDS.12904 | -
(3R)-3-Hydroxypalmitoyl-[acyl-carrier-protein] hydro-lyase | HMA ⇌ H2O + (2E)-Tetradecenoyl-[acp] | cytosol | 2.3.1.85, 2.3.1.86, 4.2.1.59 | Annotated_BL225C.CDS.8276 or Annotated_BL225C.CDS.10489 | -
Tetradecanoyl-[acyl-carrier protein]:malonyl-CoA | NADH + H+ + (2E)-Tetradecenoyl-[acp] → NAD + Myristoyl-ACP | cytosol | 1.3.1.9, 2.3.1.86 | (Annotated_BL225C.CDS.7655 or Annotated_BL225C.CDS.10487) or (Annotated_BL225C.CDS.11282) | -
Tetradecanoyl-[acyl-carrier protein]:malonyl-CoA | NADP + Myristoyl-ACP ⇌ NADPH + H+ + (2E)-Tetradecenoyl-[acp] | cytosol | 1.3.1.10, 2.3.1.85 | Annotated_BL225C.CDS.12904 | -
Palmitate:CoA ligase (AMP-forming) | CoA + H+ + ATP + Palmitate → PPi + AMP + Palmitoyl-CoA | cytosol | 6.2.1.3 | Annotated_BL225C.CDS.7927 or Annotated_BL225C.CDS.7267 or Annotated_BL225C.CDS.7644 or Annotated_BL225C.CDS.8576 | -

Genes: Annotated_BL225C.CDS.8276, Annotated_BL225C.CDS.10489, Annotated_BL225C.CDS.7927, Annotated_BL225C.CDS.7267, Annotated_BL225C.CDS.7644, Annotated_BL225C.CDS.8576, Annotated_BL225C.CDS.7655, Annotated_BL225C.CDS.10487, Annotated_BL225C.CDS.11282, Annotated_BL225C.CDS.9974, Annotated_BL225C.CDS.7476, Annotated_BL225C.CDS.8579, Annotated_BL225C.CDS.12239, Annotated_BL225C.CDS.11895, Annotated_BL225C.CDS.11781, Annotated_BL225C.CDS.9510, Annotated_BL225C.CDS.10534, Annotated_BL225C.CDS.10604, Annotated_BL225C.CDS.8758, Annotated_BL225C.CDS.9282, Annotated_BL225C.CDS.7908, Annotated_BL225C.CDS.10198, Annotated_BL225C.CDS.9513, Annotated_BL225C.CDS.13631, Annotated_BL225C.CDS.11763, Annotated_BL225C.CDS.13170, Annotated_BL225C.CDS.9484, Annotated_BL225C.CDS.8583, Annotated_BL225C.CDS.7583, Annotated_BL225C.CDS.10952, Annotated_BL225C.CDS.11645, Annotated_BL225C.CDS.3958, Annotated_BL225C.CDS.7989, Annotated_BL225C.CDS.7910, Annotated_BL225C.CDS.8884, Annotated_BL225C.CDS.8885, Annotated_BL225C.CDS.10488, Annotated_BL225C.CDS.12904, Annotated_BL225C.CDS.7907

Subsystem: Fatty acid biosynthesis